2702.438 (emmamglass/bacterialvaginosis_interactions): Sphingolipid metabolism
Organism: Gardnerella vaginalis
6 reactions and 7 genes.
The model file names no subsystems; reactions are grouped by the subsystem or pathway that their identifiers have in BiGG, VMH, KEGG or MetaCyc, so a group may be only a fragment of its pathway.
Identifiers like bbp:BBPR_0482 are KEGG genes, often of other species, which seem to stand in for this genome's matching genes.

1. R06099, EC 3.2.1.23
   LacCer + H2O ⇌ alpha-D-Galactose + Glucocerebroside  (cytosol)
   Genes: bbp:BBPR_0482 or tit:Thit_0052 or alus:STSP2_02529 or gvh:HMPREF9231_1385 or lrs:PX52LOC_03356

2. Sulfatide sulfohydrolase, EC 3.1.6.1, 3.1.6.8
   Sulfatide + H2O ⇌ Sulfate + H+ + Cerebroside  (cytosol)
   Genes: vir:X953_15095

3. Acylneuraminyl hydrolase, EC 3.2.1.18
   Cerebroside + 5-acetamido-3,5-dideoxy-D-glycero-beta-D-galacto-non-2-ulopyranosonate ⇌ GM4 + H2O  (cytosol)
   Genes: gvh:HMPREF9231_0063

4. Palmitoyl-CoA:L-serine C-palmitoyltransferase (decarboxylating), EC 2.3.1.50
   L-Serine + H+ + Palmitoyl-CoA ⇌ 3-Dehydrosphinganine + CoA + CO2  (cytosol)

5. Sphinganine:NADP+ 3-oxidoreductase, EC 1.1.1.102
   Sphinganine + NADP ⇌ NADPH + H+ + 3-Dehydrosphinganine  (cytosol)

6. ATP:sphinganine 1-phosphotransferase, EC 2.7.1.91
   Sphinganine + ATP ⇌ ADP + H+ + Sphinganine 1-phosphate  (cytosol)

Genes: bbp:BBPR_0482, tit:Thit_0052, alus:STSP2_02529, gvh:HMPREF9231_1385, lrs:PX52LOC_03356, gvh:HMPREF9231_0063, vir:X953_15095